Transport in an organism or community that the file does not name (part 2 of 2)
Subsystem of completeGapfilledEcoliModel (Tjmoutinho/CANYUNs), a genome-scale metabolic model of an organism or community that the file does not name. It holds 144 reactions and 217 genes.
The model file names no subsystems; reactions are grouped by the subsystem or pathway that their identifiers have in BiGG, VMH, KEGG or MetaCyc, so a group may be only a fragment of its pathway.

77. Sodium proton antiporter (H:NA is 2) (NAt3_2)
   2 H+ [extracellular space] + Sodium [cytosol] -> 2 H+ [cytosol] + Sodium [extracellular space]
   Genes: fig_511145_12_peg_16_b0019_VBIEscCol129921_0016_

78. Nickel transport via ABC system (NIabc), EC 3.6.3.24
   ATP [cytosol] + H2O [cytosol] + Nickel [extracellular space] -> ADP [cytosol] + H+ [cytosol] + Nickel [cytosol] + Phosphate [cytosol]
   Genes: fig_511145_12_peg_1866_b1792_VBIEscCol129921_1866_

79. Octadecanoate transport via proton symport (OCDCAt2)
   H+ [extracellular space] + Octadecanoate (n-C18:0) [extracellular space] -> H+ [cytosol] + Octadecanoate (n-C18:0) [cytosol]
   Genes: fig_511145_12_peg_2440_b2344_VBIEscCol129921_2440_

80. Octadecanoate transport via proton symport (OCDCAt2pp)
   H+ [periplasm] + Octadecanoate (n-C18:0) [periplasm] -> H+ [cytosol] + Octadecanoate (n-C18:0) [cytosol]
   Genes: fig_511145_12_peg_2442_b2346_VBIEscCol129921_2442_

81. Octadecenoate transport via proton symport (OCDCEAt2pp)
   H+ [periplasm] + Octadecenoate (n-C18:1) [periplasm] -> H+ [cytosol] + Octadecenoate (n-C18:1) [cytosol]
   Genes: fig_511145_12_peg_2442_b2346_VBIEscCol129921_2442_

82. Pdima translocase (PDIMAT)
   Phthiocerol dimycocerosate A (Mtb) [cytosol] -> Phthiocerol dimycocerosate A (Mtb) [extracellular space]

83. L phenylalanine reversible transport via proton symport (PHEt2r)
   H+ [extracellular space] + L-Phenylalanine [extracellular space] <-> H+ [cytosol] + L-Phenylalanine [cytosol]
   Genes: fig_511145_12_peg_114_b0112_VBIEscCol129921_0114_ or fig_511145_12_peg_600_b0576_VBIEscCol129921_0600_

84. Phosphate transport via ABC system (PIabc), EC 3.6.3.27
   ATP [cytosol] + H2O [cytosol] + Phosphate [extracellular space] -> ADP [cytosol] + H+ [cytosol] + 2 Phosphate [cytosol]
   Genes: fig_511145_12_peg_3849_b3725_VBIEscCol129921_3849_ and fig_511145_12_peg_3850_b3726_VBIEscCol129921_3850_ and fig_511145_12_peg_3851_b3727_VBIEscCol129921_3851_ and fig_511145_12_peg_3852_b3728_VBIEscCol129921_3852_

85. Phosphate transport in/out via three Na+ symporter (PIt7)
   3 Sodium [extracellular space] + Phosphate [extracellular space] -> 3 Sodium [cytosol] + Phosphate [cytosol]
   Genes: fig_511145_12_peg_4133_b4020_VBIEscCol129921_4133_

86. L-proline transport via ABC system (PROabc)
   ATP [cytosol] + H2O [cytosol] + L-Proline [extracellular space] -> ADP [cytosol] + H+ [cytosol] + Phosphate [cytosol] + L-Proline [cytosol]
   Genes: fig_511145_12_peg_2300_b2211_VBIEscCol129921_2300_ or fig_511145_12_peg_3289_b3195_VBIEscCol129921_3289_ or fig_511145_12_peg_511_b0490_VBIEscCol129921_0511_ or (fig_511145_12_peg_2769_b2677_VBIEscCol129921_2769_ and fig_511145_12_peg_2770_b2678_VBIEscCol129921_2770_ and fig_511145_12_peg_2771_b2679_VBIEscCol129921_2771_)

87. Putrescine transport via ABC system (PTRCabc), EC 3.6.3.31
   ATP [cytosol] + H2O [cytosol] + Putrescine [extracellular space] -> ADP [cytosol] + H+ [cytosol] + Phosphate [cytosol] + Putrescine [cytosol]
   Genes: fig_511145_12_peg_265_b0262_VBIEscCol129921_0265_ or fig_511145_12_peg_3289_b3195_VBIEscCol129921_3289_ or (fig_511145_12_peg_1169_b1123_VBIEscCol129921_1169_ and fig_511145_12_peg_1170_b1124_VBIEscCol129921_1170_ and fig_511145_12_peg_1171_b1125_VBIEscCol129921_1171_ and fig_511145_12_peg_1172_b1126_VBIEscCol129921_1172_) or (fig_511145_12_peg_1505_b1440_VBIEscCol129921_1505_ and fig_511145_12_peg_1506_b1441_VBIEscCol129921_1506_ and fig_511145_12_peg_1507_b1442_VBIEscCol129921_1507_ and fig_511145_12_peg_1508_b1443_VBIEscCol129921_1508_) or (fig_511145_12_peg_882_b0854_VBIEscCol129921_0882_ and fig_511145_12_peg_883_b0855_VBIEscCol129921_0883_ and fig_511145_12_peg_884_b0856_VBIEscCol129921_0884_ and fig_511145_12_peg_885_b0857_VBIEscCol129921_0885_)

88. Agmatine/putrescine antiporter (periplasm) (AGMPTRCtpp)
   Agmatine [periplasm] + Putrescine [cytosol] <-> Agmatine [cytosol] + Putrescine [periplasm]
   Genes: fig_511145_12_peg_2470_b2372_VBIEscCol129921_2470_ or fig_511145_12_peg_600_b0576_VBIEscCol129921_0600_

89. Raffinose transport in via proton symport (RAFFINt2)
   H+ [extracellular space] + Raffinose [extracellular space] -> H+ [cytosol] + Raffinose [cytosol]

90. L-rhamnose transport (ATP-dependent) (RMNabc)
   ATP [cytosol] + H2O [cytosol] + L-Rhamnose [extracellular space] -> ADP [cytosol] + H+ [cytosol] + Phosphate [cytosol] + L-Rhamnose [cytosol]
   Genes: fig_511145_12_peg_2267_b2179_VBIEscCol129921_2267_ and fig_511145_12_peg_4225_b4097_VBIEscCol129921_4225_

91. Ferredoxin:NAD oxidoreductase ( 2 protons traslocation) (RNF)
   Ferredoxin (reduced form 4:2) [cytosol] + 3 H+ [cytosol] + NAD+ [cytosol] -> Ferredoxin (oxidized form 4:2) [cytosol] + 2 H+ [extracellular space] + NADH [cytosol]
   Genes: fig_511145_12_peg_1698_b1627_VBIEscCol129921_1698_ and fig_511145_12_peg_1699_b1628_VBIEscCol129921_1699_ and fig_511145_12_peg_1700_b1629_VBIEscCol129921_1700_ and fig_511145_12_peg_1701_b1630_VBIEscCol129921_1701_ and fig_511145_12_peg_1702_b1631_VBIEscCol129921_1702_ and fig_511145_12_peg_1703_b1632_VBIEscCol129921_1703_

92. L serine reversible transport via proton symport (SERt2r)
   H+ [extracellular space] + L-Serine [extracellular space] <-> H+ [cytosol] + L-Serine [cytosol]
   Genes: fig_511145_12_peg_2896_b2796_VBIEscCol129921_2896_ or fig_511145_12_peg_3210_b3116_VBIEscCol129921_3210_

93. SKMt2
   H+ [extracellular space] + Shikimate [extracellular space] <-> H+ [cytosol] + Shikimate [cytosol]
   Genes: fig_511145_12_peg_3632_b3523_VBIEscCol129921_3632_

94. Spermidine transport via ABC system (SPMDabc), EC 3.6.3.31
   ATP [cytosol] + H2O [cytosol] + Spermidine [extracellular space] -> ADP [cytosol] + H+ [cytosol] + Phosphate [cytosol] + Spermidine [cytosol]
   Genes: fig_511145_12_peg_265_b0262_VBIEscCol129921_0265_ or fig_511145_12_peg_3289_b3195_VBIEscCol129921_3289_ or (fig_511145_12_peg_1169_b1123_VBIEscCol129921_1169_ and fig_511145_12_peg_1170_b1124_VBIEscCol129921_1170_ and fig_511145_12_peg_1171_b1125_VBIEscCol129921_1171_ and fig_511145_12_peg_1172_b1126_VBIEscCol129921_1172_) or (fig_511145_12_peg_1505_b1440_VBIEscCol129921_1505_ and fig_511145_12_peg_1506_b1441_VBIEscCol129921_1506_ and fig_511145_12_peg_1507_b1442_VBIEscCol129921_1507_ and fig_511145_12_peg_1508_b1443_VBIEscCol129921_1508_)

95. Sulfur diffusion (St)
   Sulfur [extracellular space] <-> Sulfur [cytosol]
   Genes: none (spontaneous)

96. Succinate efflux via proton symport (SUCCt2b)
   H+ [cytosol] + Succinate [cytosol] -> H+ [extracellular space] + Succinate [extracellular space]
   Genes: fig_511145_12_peg_651_b0621_VBIEscCol129921_0651_

97. Tartrate/succinate antiporter (TARTRt7)
   Succinate [cytosol] + L-tartrate [extracellular space] <-> Succinate [extracellular space] + L-tartrate [cytosol]
   Genes: fig_511145_12_peg_3157_b3063_VBIEscCol129921_3157_

98. Sulfate transport via ABC system (SULabc), EC 3.6.3.25
   ATP [cytosol] + H2O [cytosol] + Sulfate [extracellular space] -> ADP [cytosol] + H+ [cytosol] + Phosphate [cytosol] + Sulfate [cytosol]
   Genes: fig_511145_12_peg_1829_b1756_VBIEscCol129921_1829_ or fig_511145_12_peg_3289_b3195_VBIEscCol129921_3289_ or (fig_511145_12_peg_2517_b2422_VBIEscCol129921_2517_ and fig_511145_12_peg_2518_b2423_VBIEscCol129921_2518_ and fig_511145_12_peg_2519_b2424_VBIEscCol129921_2519_ and fig_511145_12_peg_2520_b2425_VBIEscCol129921_2520_) or (fig_511145_12_peg_2507_b2413_VBIEscCol129921_2507_ and fig_511145_12_peg_2517_b2422_VBIEscCol129921_2517_ and fig_511145_12_peg_2518_b2423_VBIEscCol129921_2518_ and fig_511145_12_peg_2519_b2424_VBIEscCol129921_2519_ and fig_511145_12_peg_4034_b3917_VBIEscCol129921_4034_)

99. Taurine transport via ABC system (TAURabc), EC 3.6.3.36
   ATP [cytosol] + H2O [cytosol] + Taurine [extracellular space] -> ADP [cytosol] + H+ [cytosol] + Phosphate [cytosol] + Taurine [cytosol]
   Genes: fig_511145_12_peg_376_b0365_VBIEscCol129921_0376_ and fig_511145_12_peg_377_b0366_VBIEscCol129921_0377_ and fig_511145_12_peg_378_b0367_VBIEscCol129921_0378_

100. Thiamine transport via ABC system (THMabc)
   ATP [cytosol] + H2O [cytosol] + Thiamin [extracellular space] -> ADP [cytosol] + H+ [cytosol] + Phosphate [cytosol] + Thiamin [cytosol]
   Genes: fig_511145_12_peg_68_b0066_VBIEscCol129921_0068_ and fig_511145_12_peg_69_b0067_VBIEscCol129921_0069_ and fig_511145_12_peg_70_b0068_VBIEscCol129921_0070_

101. Thymidine transport in via proton symport (THMDt2)
   H+ [extracellular space] + Thymidine [extracellular space] -> H+ [cytosol] + Thymidine [cytosol]
   Genes: fig_511145_12_peg_2246_b2161_VBIEscCol129921_2246_ or fig_511145_12_peg_2249_b2164_VBIEscCol129921_2249_ or fig_511145_12_peg_2490_b2393_VBIEscCol129921_2490_ or fig_511145_12_peg_2499_b2406_VBIEscCol129921_2499_ or fig_511145_12_peg_3060_b2964_VBIEscCol129921_3060_

102. L threonine reversible transport via proton symport (THRt2r)
   H+ [extracellular space] + L-Threonine [extracellular space] <-> H+ [cytosol] + L-Threonine [cytosol]
   Genes: fig_511145_12_peg_3210_b3116_VBIEscCol129921_3210_

103. Trehalose  transport via ABC system (TREabc)
   ATP [cytosol] + H2O [cytosol] + Trehalose [extracellular space] -> ADP [cytosol] + H+ [cytosol] + Phosphate [cytosol] + Trehalose [cytosol]
   Genes: fig_511145_12_peg_1367_b1311_VBIEscCol129921_1367_ and fig_511145_12_peg_1368_b1312_VBIEscCol129921_1368_

104. L tryptophan reversible transport via proton symport (TRPt2r)
   H+ [extracellular space] + L-Tryptophan [extracellular space] <-> H+ [cytosol] + L-Tryptophan [cytosol]
   Genes: fig_511145_12_peg_114_b0112_VBIEscCol129921_0114_ or fig_511145_12_peg_3256_b3161_VBIEscCol129921_3256_ or fig_511145_12_peg_3832_b3709_VBIEscCol129921_3832_

105. Thiosulfate transport via ABC system (TSULabc), EC 3.6.3.25
   ATP [cytosol] + H2O [cytosol] + Thiosulfate [extracellular space] -> ADP [cytosol] + H+ [cytosol] + Phosphate [cytosol] + Thiosulfate [cytosol]
   Genes: fig_511145_12_peg_1829_b1756_VBIEscCol129921_1829_ or fig_511145_12_peg_3289_b3195_VBIEscCol129921_3289_ or (fig_511145_12_peg_2517_b2422_VBIEscCol129921_2517_ and fig_511145_12_peg_2518_b2423_VBIEscCol129921_2518_ and fig_511145_12_peg_2519_b2424_VBIEscCol129921_2519_ and fig_511145_12_peg_2520_b2425_VBIEscCol129921_2520_) or (fig_511145_12_peg_2517_b2422_VBIEscCol129921_2517_ and fig_511145_12_peg_2518_b2423_VBIEscCol129921_2518_ and fig_511145_12_peg_2519_b2424_VBIEscCol129921_2519_ and fig_511145_12_peg_4034_b3917_VBIEscCol129921_4034_)

106. Tetradecanoate transport via proton symport (TTDCAt2)
   H+ [extracellular space] + Tetradecanoate (n-C14:0) [extracellular space] -> H+ [cytosol] + Tetradecanoate (n-C14:0) [cytosol]
   Genes: fig_511145_12_peg_2440_b2344_VBIEscCol129921_2440_

107. Tetradecanoate transport via proton symport (TTDCAt2pp)
   H+ [periplasm] + Tetradecanoate (n-C14:0) [periplasm] -> H+ [cytosol] + Tetradecanoate (n-C14:0) [cytosol]
   Genes: fig_511145_12_peg_2135_b2058_VBIEscCol129921_2135_ or fig_511145_12_peg_2444_b2347_VBIEscCol129921_2444_

108. L tyrosine reversible transport via proton symport (TYRt2r)
   H+ [extracellular space] + L-Tyrosine [extracellular space] <-> H+ [cytosol] + L-Tyrosine [cytosol]
   Genes: fig_511145_12_peg_114_b0112_VBIEscCol129921_0114_ or fig_511145_12_peg_1990_b1907_VBIEscCol129921_1990_ or fig_511145_12_peg_600_b0576_VBIEscCol129921_0600_

109. Uracil transport in via proton symport (URAt2)
   H+ [extracellular space] + Uracil [extracellular space] -> H+ [cytosol] + Uracil [cytosol]
   Genes: fig_511145_12_peg_1044_b1006_VBIEscCol129921_1044_ or fig_511145_12_peg_2593_b2497_VBIEscCol129921_2593_

110. Urate permease (URATEt_1)
   H+ [extracellular space] + Urate [extracellular space] <-> H+ [cytosol] + Urate [cytosol]
   Genes: fig_511145_12_peg_2980_b2888_VBIEscCol129921_2980_

111. L-valine transport via ABC system (VALabc)
   ATP [cytosol] + H2O [cytosol] + L-Valine [extracellular space] -> ADP [cytosol] + H+ [cytosol] + Phosphate [cytosol] + L-Valine [cytosol]
   Genes: fig_511145_12_peg_3552_b3454_VBIEscCol129921_3552_ and fig_511145_12_peg_3553_b3455_VBIEscCol129921_3553_ and fig_511145_12_peg_3554_b3456_VBIEscCol129921_3554_ and fig_511145_12_peg_3555_b3457_VBIEscCol129921_3555_ and fig_511145_12_peg_3559_b3460_VBIEscCol129921_3559_

112. L valine reversible transport via proton symport (VALt2r)
   H+ [extracellular space] + L-Valine [extracellular space] <-> H+ [cytosol] + L-Valine [cytosol]
   Genes: fig_511145_12_peg_417_b0401_VBIEscCol129921_0417_

113. Xanthine transport in via proton symport (XANt2)
   H+ [extracellular space] + Xanthine [extracellular space] -> H+ [cytosol] + Xanthine [cytosol]
   Genes: fig_511145_12_peg_2980_b2888_VBIEscCol129921_2980_ or fig_511145_12_peg_3774_b3654_VBIEscCol129921_3774_

114. D-xylose transport via ABC system (XYLabc)
   ATP [cytosol] + H2O [cytosol] + D-Xylose [extracellular space] -> ADP [cytosol] + H+ [cytosol] + Phosphate [cytosol] + D-Xylose [cytosol]
   Genes: fig_511145_12_peg_1345_b1290_VBIEscCol129921_1345_ or (fig_511145_12_peg_1367_b1311_VBIEscCol129921_1367_ and fig_511145_12_peg_1368_b1312_VBIEscCol129921_1368_) or (fig_511145_12_peg_1581_b1513_VBIEscCol129921_1581_ and fig_511145_12_peg_1584_b1516_VBIEscCol129921_1584_) or (fig_511145_12_peg_3681_b3566_VBIEscCol129921_3681_ and fig_511145_12_peg_3682_b3567_VBIEscCol129921_3682_ and fig_511145_12_peg_3683_b3568_VBIEscCol129921_3683_)

115. D-xylose transport in via proton symport (XYLt2)
   H+ [extracellular space] + D-Xylose [extracellular space] -> H+ [cytosol] + D-Xylose [cytosol]
   Genes: fig_511145_12_peg_2869_b2771_VBIEscCol129921_2869_ or fig_511145_12_peg_4146_b4031_VBIEscCol129921_4146_ or fig_511145_12_peg_46_b0045_VBIEscCol129921_0046_

116. Zinc transport via ABC system (ZNabc), EC 3.6.3.5
   ATP [cytosol] + H2O [cytosol] + Zinc [extracellular space] -> ADP [cytosol] + H+ [cytosol] + Phosphate [cytosol] + Zinc [cytosol]
   Genes: fig_511145_12_peg_2053_b1973_VBIEscCol129921_2053_ or fig_511145_12_peg_511_b0490_VBIEscCol129921_0511_ or fig_511145_12_peg_983_b0949_VBIEscCol129921_0983_

117. Phosphoenolpyruvate transport in via proton symport (PEPt6)
   H+ [extracellular space] + Phosphoenolpyruvate [extracellular space] <-> H+ [cytosol] + Phosphoenolpyruvate [cytosol]

118. N-Acetyl-D-glucosamine transport via PEP:Pyr PTS (ACGApts)
   N-Acetyl-D-glucosamine [extracellular space] + Phosphoenolpyruvate [cytosol] -> N-Acetyl-D-glucosamine 6-phosphate [cytosol] + Pyruvate [cytosol]
   Genes: fig_511145_12_peg_4069_b3947_VBIEscCol129921_4069_ or (fig_511145_12_peg_2509_b2415_VBIEscCol129921_2509_ and fig_511145_12_peg_2510_b2416_VBIEscCol129921_2510_ and fig_511145_12_peg_705_b0679_VBIEscCol129921_0705_) or (fig_511145_12_peg_1144_b1101_VBIEscCol129921_1144_ and fig_511145_12_peg_2509_b2415_VBIEscCol129921_2509_ and fig_511145_12_peg_2510_b2416_VBIEscCol129921_2510_ and fig_511145_12_peg_2511_b2417_VBIEscCol129921_2511_)

119. Arbutin transport via PEPPyr PTS (ARBTpts)
   Arbutin [extracellular space] + Phosphoenolpyruvate [cytosol] -> Arbutin 6-phosphate [cytosol] + Pyruvate [cytosol]
   Genes: fig_511145_12_peg_4069_b3947_VBIEscCol129921_4069_

120. Cellobiose transport via PEP:Pyr PTS (CELLBpts_1)
   Cellobiose [extracellular space] + Phosphoenolpyruvate [cytosol] -> 6pgg c [cytosol] + Pyruvate [periplasm]
   Genes: fig_511145_12_peg_1808_b1736_VBIEscCol129921_1808_

121. D-fructose transport via PEP:Pyr PTS (FRUpts)
   D-Fructose [extracellular space] + Phosphoenolpyruvate [cytosol] -> D-Fructose 1-phosphate [cytosol] + Pyruvate [cytosol]
   Genes: fig_511145_12_peg_2484_b2386_VBIEscCol129921_2484_ or fig_511145_12_peg_4015_b3900_VBIEscCol129921_4015_ or fig_511145_12_peg_4069_b3947_VBIEscCol129921_4069_ or (fig_511145_12_peg_4014_b3899_VBIEscCol129921_4014_ and fig_511145_12_peg_4069_b3947_VBIEscCol129921_4069_) or (fig_511145_12_peg_4015_b3900_VBIEscCol129921_4015_ and fig_511145_12_peg_4069_b3947_VBIEscCol129921_4069_) or (fig_511145_12_peg_4070_b3949_VBIEscCol129921_4070_ and fig_511145_12_peg_4071_b3950_VBIEscCol129921_4071_) or (fig_511145_12_peg_2252_b2167_VBIEscCol129921_2252_ and fig_511145_12_peg_2254_b2169_VBIEscCol129921_2254_ and fig_511145_12_peg_2509_b2415_VBIEscCol129921_2509_ and fig_511145_12_peg_2510_b2416_VBIEscCol129921_2510_)

122. Galactitol transport via PEP:Pyr PTS (GALTpts)
   Galactitol [extracellular space] + Phosphoenolpyruvate [cytosol] -> Galactitol 1-phosphate [cytosol] + Pyruvate [cytosol]
   Genes: (fig_511145_12_peg_4440_b4304_VBIEscCol129921_4440_ and fig_511145_12_peg_4441_b4565_VBIEscCol129921_4441_) or (fig_511145_12_peg_2170_b2093_VBIEscCol129921_2170_ and fig_511145_12_peg_2171_b2094_VBIEscCol129921_2171_ and fig_511145_12_peg_2509_b2415_VBIEscCol129921_2509_ and fig_511145_12_peg_2510_b2416_VBIEscCol129921_2510_)

123. D-glucosamine transport via PEP:Pyr PTS (GAMpts)
   D-Glucosamine [extracellular space] + Phosphoenolpyruvate [cytosol] -> D-Glucosamine 6-phosphate [cytosol] + Pyruvate [cytosol]
   Genes: fig_511145_12_peg_4069_b3947_VBIEscCol129921_4069_ or (fig_511145_12_peg_1894_b1817_VBIEscCol129921_1894_ and fig_511145_12_peg_1895_b1818_VBIEscCol129921_1895_ and fig_511145_12_peg_1896_b1819_VBIEscCol129921_1896_ and fig_511145_12_peg_2509_b2415_VBIEscCol129921_2509_ and fig_511145_12_peg_2510_b2416_VBIEscCol129921_2510_)

124. D-glucose transport via PEP:Pyr PTS (GLCpts)
   D-Glucose [extracellular space] + Phosphoenolpyruvate [cytosol] -> D-Glucose 6-phosphate [cytosol] + Pyruvate [cytosol]
   Genes: fig_511145_12_peg_4069_b3947_VBIEscCol129921_4069_ or (fig_511145_12_peg_1144_b1101_VBIEscCol129921_1144_ and fig_511145_12_peg_2509_b2415_VBIEscCol129921_2509_ and fig_511145_12_peg_2510_b2416_VBIEscCol129921_2510_ and fig_511145_12_peg_2511_b2417_VBIEscCol129921_2511_) or (fig_511145_12_peg_1692_b1621_VBIEscCol129921_1692_ and fig_511145_12_peg_2509_b2415_VBIEscCol129921_2509_ and fig_511145_12_peg_2510_b2416_VBIEscCol129921_2510_ and fig_511145_12_peg_2511_b2417_VBIEscCol129921_2511_) or (fig_511145_12_peg_1894_b1817_VBIEscCol129921_1894_ and fig_511145_12_peg_1895_b1818_VBIEscCol129921_1895_ and fig_511145_12_peg_1896_b1819_VBIEscCol129921_1896_ and fig_511145_12_peg_2509_b2415_VBIEscCol129921_2509_ and fig_511145_12_peg_2510_b2416_VBIEscCol129921_2510_)

125. Maltose transport via PEP:Pyr PTS (MALTpts)
   Maltose [extracellular space] + Phosphoenolpyruvate [cytosol] -> Maltose 6'-phosphate [cytosol] + Pyruvate [cytosol]
   Genes: fig_511145_12_peg_4069_b3947_VBIEscCol129921_4069_ or (fig_511145_12_peg_1692_b1621_VBIEscCol129921_1692_ and fig_511145_12_peg_2509_b2415_VBIEscCol129921_2509_ and fig_511145_12_peg_2510_b2416_VBIEscCol129921_2510_ and fig_511145_12_peg_2511_b2417_VBIEscCol129921_2511_ and fig_511145_12_peg_4151_b4036_VBIEscCol129921_4151_)

126. Mannitol transport via PEP:Pyr PTS (MNLpts)
   D-Mannitol [extracellular space] + Phosphoenolpyruvate [cytosol] -> D-Mannitol 1-phosphate [cytosol] + Pyruvate [cytosol]
   Genes: (fig_511145_12_peg_3027_b2933_VBIEscCol129921_3027_ and fig_511145_12_peg_4069_b3947_VBIEscCol129921_4069_) or (fig_511145_12_peg_2509_b2415_VBIEscCol129921_2509_ and fig_511145_12_peg_2510_b2416_VBIEscCol129921_2510_ and fig_511145_12_peg_3717_b3599_VBIEscCol129921_3717_)

127. Salicin transport via PEP:Pyr PTS (SALCpts)
   Phosphoenolpyruvate [cytosol] + Salicin [extracellular space] -> Pyruvate [cytosol] + Salicin 6-phosphate [cytosol]
   Genes: fig_511145_12_peg_4069_b3947_VBIEscCol129921_4069_

128. Sucrose transport via PEP:Pyr PTS (SUCpts)
   Phosphoenolpyruvate [cytosol] + Sucrose [extracellular space] -> Pyruvate [cytosol] + Sucrose 6-phosphate [cytosol]
   Genes: fig_511145_12_peg_4069_b3947_VBIEscCol129921_4069_ or (fig_511145_12_peg_2509_b2415_VBIEscCol129921_2509_ and fig_511145_12_peg_2510_b2416_VBIEscCol129921_2510_ and fig_511145_12_peg_2511_b2417_VBIEscCol129921_2511_ and fig_511145_12_peg_2524_b2429_VBIEscCol129921_2524_)

129. Trehalose transport via PEP:Pyr PTS (TREpts), EC 2.7.1.69
   Phosphoenolpyruvate [cytosol] + Trehalose [extracellular space] -> Pyruvate [cytosol] + Alpha,alpha'-Trehalose 6-phosphate [cytosol]
   Genes: fig_511145_12_peg_4069_b3947_VBIEscCol129921_4069_ or (fig_511145_12_peg_2509_b2415_VBIEscCol129921_2509_ and fig_511145_12_peg_2510_b2416_VBIEscCol129921_2510_ and fig_511145_12_peg_2511_b2417_VBIEscCol129921_2511_ and fig_511145_12_peg_4372_b4240_VBIEscCol129921_4372_)

130. MAN1P transport inout via proton symport (MAN1Pt6)
   H+ [extracellular space] + D-Mannose 1-phosphate [extracellular space] <-> H+ [cytosol] + D-Mannose 1-phosphate [cytosol]

131. L cystine transport via ABC system (CYSTabc)
   ATP [cytosol] + L-Cystathionine [extracellular space] + H2O [cytosol] -> ADP [cytosol] + L-Cystathionine [cytosol] + H+ [cytosol] + Phosphate [cytosol]

132. Diphosphate transport in via ABC system (PPIabc)
   ATP [cytosol] + H2O [cytosol] + Diphosphate [extracellular space] -> ADP [cytosol] + H+ [cytosol] + Phosphate [cytosol] + Diphosphate [cytosol]

133. Ornithine transport in via proton symport (ORNt2)
   H+ [extracellular space] + L Ornithine [extracellular space] -> H+ [cytosol] + L Ornithine [cytosol]

134. 2 Phosphoglycolate transport inout via proton symport (2PGLYCt6)
   2-Phosphoglycolate [extracellular space] + H+ [extracellular space] <-> 2-Phosphoglycolate [cytosol] + H+ [cytosol]

135. D O Phosphoserine transport inout via proton symport (PSER_Dt6)
   H+ [extracellular space] + D-O-Phosphoserine [extracellular space] <-> H+ [cytosol] + D-O-Phosphoserine [cytosol]

136. TMP transport inout via proton symport (TMPt6)
   H+ [extracellular space] + Tmp [extracellular space] <-> H+ [cytosol] + Tmp [cytosol]

137. Acetoin transport via ABC system (ACTNabc)
   R Acetoin [extracellular space] + ATP [cytosol] + H2O [cytosol] -> R Acetoin [cytosol] + ADP [cytosol] + H+ [cytosol] + Phosphate [cytosol]
   Genes: fig_511145_12_peg_909_b0879_VBIEscCol129921_0909_

138. Acetoin efflux  via ABC system (ACTNabc1)
   R Acetoin [cytosol] + ATP [cytosol] + H2O [cytosol] -> R Acetoin [extracellular space] + ADP [cytosol] + H+ [cytosol] + Phosphate [cytosol]
   Genes: fig_511145_12_peg_909_b0879_VBIEscCol129921_0909_

139. Formate transport in via proton symport (FORt2)
   Formate [extracellular space] + H+ [extracellular space] -> Formate [cytosol] + H+ [cytosol]
   Genes: fig_511145_12_peg_2588_b2492_VBIEscCol129921_2588_ or fig_511145_12_peg_935_b0904_VBIEscCol129921_0935_

140. Formate transport via diffusion (FORti)
   Formate [cytosol] -> Formate [extracellular space]
   Genes: fig_511145_12_peg_2588_b2492_VBIEscCol129921_2588_ or fig_511145_12_peg_935_b0904_VBIEscCol129921_0935_

141. Nitrite transport in via proton symport, reversible (NO2t2r)
   H+ [extracellular space] + Nitrite [extracellular space] <-> H+ [cytosol] + Nitrite [cytosol]
   Genes: fig_511145_12_peg_1275_b1223_VBIEscCol129921_1275_ or fig_511145_12_peg_3461_b3367_VBIEscCol129921_3461_

142. Nitrate transport in via nitrite antiport (NO3t7)
   Nitrite [cytosol] + Nitrate [extracellular space] -> Nitrite [extracellular space] + Nitrate [cytosol]
   Genes: fig_511145_12_peg_1275_b1223_VBIEscCol129921_1275_ or fig_511145_12_peg_1535_b1469_VBIEscCol129921_1535_

143. D-ribose transport via ABC system (RIBabc), EC 3.6.3.17
   ATP [cytosol] + H2O [cytosol] + D-Ribose [extracellular space] -> ADP [cytosol] + H+ [cytosol] + Phosphate [cytosol] + D-Ribose [cytosol]
   Genes: fig_511145_12_peg_1581_b1513_VBIEscCol129921_1581_ or (fig_511145_12_peg_1367_b1311_VBIEscCol129921_1367_ and fig_511145_12_peg_1368_b1312_VBIEscCol129921_1368_) or (fig_511145_12_peg_1581_b1513_VBIEscCol129921_1581_ and fig_511145_12_peg_2649_b2548_VBIEscCol129921_2649_) or (fig_511145_12_peg_3873_b3748_VBIEscCol129921_3873_ and fig_511145_12_peg_3874_b3749_VBIEscCol129921_3874_ and fig_511145_12_peg_3875_b3750_VBIEscCol129921_3875_ and fig_511145_12_peg_3876_b3751_VBIEscCol129921_3876_) or (fig_511145_12_peg_4359_b4227_VBIEscCol129921_4359_ and fig_511145_12_peg_4360_b4485_VBIEscCol129921_4360_ and fig_511145_12_peg_4361_b4230_VBIEscCol129921_4361_ and fig_511145_12_peg_4362_b4231_VBIEscCol129921_4362_)

144. D ribose transport out via ABC system (RIBabc1)
   ATP [cytosol] + H2O [cytosol] + D-Ribose [cytosol] -> ADP [cytosol] + H+ [cytosol] + Phosphate [cytosol] + D-Ribose [extracellular space]
   Genes: fig_511145_12_peg_1581_b1513_VBIEscCol129921_1581_ and fig_511145_12_peg_2649_b2548_VBIEscCol129921_2649_